Model Exported from COBRA Toolbox (emilpaulitz/PCM): Cyanoamino acid metabolism
Organism: an organism or community that the file does not name
4 reactions.

1. L-asparagine amidohydrolase (R00485), EC 3.5.1.1, 3.5.1.38, 3.5.5.4
   H2O, water + L-Asparagine + 0.446751 prot_standard → Aspartate + Ammonia  (chloroplast)
   Note: Evidence and GPR from Uniprot or BRENDA

2. L-asparagine hydro-lyase (3-cyanoalanine-forming) (R01267), EC 3.5.5.4, 4.2.1.65
   H2O, water + 3-Cyano-L-alanine + 0.446751 prot_standard → L-Asparagine  (chloroplast)
   Note: Evidence and GPR from Uniprot or BRENDA

3. L-cysteine hydrogen-sulfide-lyase (adding HCN) (R03524), EC 4.4.1.9
   Cysteine + Hydrogen cyanide + 0.446751 prot_standard → H+, proton + 3-Cyano-L-alanine + Hydrosulfide  (chloroplast)
   Note: Evidence and GPR from Uniprot or BRENDA

4. L-cysteine hydrogen-sulfide-lyase (adding HCN) (reversible) (R03524_REV), EC 4.4.1.9
   H+, proton + 3-Cyano-L-alanine + Hydrosulfide + 0.446751 prot_standard → Cysteine + Hydrogen cyanide  (chloroplast)
   Note: Evidence and GPR from Uniprot or BRENDA